Cardiolipin Biosynthesis CL(18:1(9Z)/18:3(6Z,9Z,12Z)/20:1(13Z)/20:1(13Z)) (SMP0081675, PW082691)

Organism: Arabidopsis thaliana
Category: Metabolic

Summary
Cardiolipin (CL) is an important component of the inner mitochondrial membrane, and it is essential for the optimal function of numerous enzymes that are involved in mitochondrial energy metabolism (Wikipedia). Cardiolipin biosynthesis occurs mainly in the mitochondria. All membrane-localized enzymes are coloured dark green in the image. First, dihydroxyacetone phosphate (or glycerone phosphate) from glycolysis is used by the chloroplastic enzyme glycerol-3-phosphate dehydrogenase [NAD(+)] to synthesize sn-glycerol 3-phosphate. Second, the mitochondrial enzyme glycerol-3-phosphate acyltransferase esterifies an acyl-group to the sn-1 position of sn-glycerol 3-phosphate to form 1-acyl-sn-glycerol 3-phosphate (lysophosphatidic acid or LPA). Third, the enzyme 1-acyl-sn-glycerol-3-phosphate acyltransferase converts LPA into phosphatidic acid (PA or 1,2-diacyl-sn-glycerol 3-phosphate) by esterifying an acyl-group to the sn-2 position of the glycerol backbone. PA is then transferred to the inner mitochondrial membrane to continue cardiolipin synthesis. Fourth, magnesium-dependent phosphatidate cytidylyltransferase catalyzes the conversion of PA into CDP-diacylglycerol. Fifth, CDP-diacylglycerol--glycerol-3-phosphate 3-phosphatidyltransferase synthesizes phosphatidylglycerophosphate (PGP). Sixth, phosphatidylglycerophosphatase and protein-tyrosine phosphatase dephosphorylates PGP to form phosphatidylglycerol (PG). Last, cardiolipin synthase catalyzes the synthesis of cardiolipin by transferring a phosphatidyl group from a second CDP-diacylglycerol to PG. It requires a divalent metal cation cofactor.

Proteins
Cardiolipin synthase (CMP-forming), mitochondrial (CLS, Q93YW7); Phosphatidate cytidylyltransferase 1 (CDS1, O04928); 1-acyl-sn-glycerol-3-phosphate acyltransferase 3 (LPAT3, Q9SYC8); Putative dual specificity protein phosphatase DSP8 (AT2G35680, Q9ZQP1); glycerol-3-phosphate acyltransferase 1 (GPAT1, Q9SHJ5); CDP-diacylglycerol--glycerol-3-phosphate 3-phosphatidyltransferase 1, chloroplastic (PGP1, O80952); Glycerol-3-phosphate dehydrogenase [NAD(+)] 1, chloroplastic (DHAPRD, Q9SCX9)

Metabolites
CDP-DG(18:1(9Z)/18:3(6Z,9Z,12Z)); CDP-DG(20:1(13Z)/20:1(13Z)); CL(18:1(9Z)/18:3(6Z,9Z,12Z)/20:1(13Z)/20:1(13Z)); Coenzyme A; Cytidine monophosphate; Cytidine triphosphate; Dihydroxyacetone phosphate; Glycerol 3-phosphate; Hydrogen Ion; LPA(18:1(9Z)/0:0); NAD; NADH; Oleoyl-CoA; PA(18:1(9Z)/18:3(6Z,9Z,12Z)); PG(18:1(9Z)/18:3(6Z,9Z,12Z)); PGP(18:1(9Z)/18:3(6Z,9Z,12Z)); Phosphate; Pyrophosphate; Water; gamma-Linolenoyl-CoA

Reactions
1. NADH + Dihydroxyacetone phosphate + Hydrogen Ion => NAD + Glycerol 3-phosphate; enzyme: Glycerol-3-phosphate dehydrogenase [NAD(+)], chloroplastic (DHAPRD)
2. Oleoyl-CoA + Glycerol 3-phosphate => Coenzyme A + LPA(18:1(9Z)/0:0); enzyme: glycerol-3-phosphate acyltransferase 1 (GPAT1)
3. LPA(18:1(9Z)/0:0) + gamma-Linolenoyl-CoA => Coenzyme A + PA(18:1(9Z)/18:3(6Z,9Z,12Z)); enzyme: 1-acyl-sn-glycerol-3-phosphate acyltransferase 3 (LPAT3)
4. Transport: PA(18:1(9Z)/18:3(6Z,9Z,12Z)) [Mitochondrial Outer Membrane] => PA(18:1(9Z)/18:3(6Z,9Z,12Z)) [Mitochondrial Inner Membrane]
5. Cytidine triphosphate + PA(18:1(9Z)/18:3(6Z,9Z,12Z)) => CDP-DG(18:1(9Z)/18:3(6Z,9Z,12Z)) + Pyrophosphate; enzyme: Phosphatidate cytidylyltransferase 1 (CDS1); EC 2.7.7.41
6. CDP-DG(18:1(9Z)/18:3(6Z,9Z,12Z)) + Glycerol 3-phosphate => Cytidine monophosphate + PGP(18:1(9Z)/18:3(6Z,9Z,12Z)); enzyme: CDP-diacylglycerol--glycerol-3-phosphate 3-phosphatidyltransferase 1, chloroplastic (PGP1); EC 2.7.8.5
7. Water + PGP(18:1(9Z)/18:3(6Z,9Z,12Z)) => PG(18:1(9Z)/18:3(6Z,9Z,12Z)) + Phosphate; enzyme: Putative dual specificity protein phosphatase DSP8 (AT2G35680)
8. PG(18:1(9Z)/18:3(6Z,9Z,12Z)) + CDP-DG(20:1(13Z)/20:1(13Z)) => Cytidine monophosphate + CL(18:1(9Z)/18:3(6Z,9Z,12Z)/20:1(13Z)/20:1(13Z)); enzyme: Cardiolipin synthase (CMP-forming), mitochondrial (CLS)

Linked pathways
Glycolysis via Dihydroxyacetone phosphate